AGORA2 Escherichia coli KTE236: Galactose metabolism
Organism: Escherichia coli KTE236
15 reactions and 24 genes.

- 6-Phospho-D-galactose ⇌ D-Tagatose 6-phosphate in the cytosol. galactose-6-phosphate isomerase (EC 5.3.1.26), encoded by WP_000151750.1 or A197_RS20715.
- Galactitol 1-phosphate + NAD+ ⇌ H+ + NADH + D-Tagatose 6-phosphate in the cytosol. Galactitol-1-phosphate dehydrogenase (EC 1.1.1.251), encoded by (WP_001551330.1 or A197_RS09700) or (A197_RS09700 or WP_001551330.1).
- D-Galactonate → 2-Dehydro-3-deoxy-D-galactonate + H2O in the cytosol. galactonate dehydratase (EC 4.2.1.6), encoded by A197_RS00755 or A197_RS00755.
- 2-Dehydro-3-deoxy-D-galactonate + ATP → 2-Dehydro-3-deoxy-D-galactonate 6-phosphate + ADP + H+ in the cytosol. 2-dehydro-3-deoxygalactonokinase (EC 2.7.1.58), encoded by A197_RS00745.
- 2-Dehydro-3-deoxy-D-galactonate 6-phosphate ⇌ Glyceraldehyde 3-phosphate + Pyruvate in the cytosol. 2-dehydro-3-deoxy-6-phosphogalactonate aldolase (EC 4.1.2.21), encoded by A197_RS00750 or A197_RS04265.
- D-Tagatose 1,6-biphosphate ⇌ Dihydroxyacetone phosphate + Glyceraldehyde 3-phosphate in the cytosol. Tagatose-bisphosphate aldolase (EC 4.1.2.40), encoded by A197_RS03890.
- Galactitol 1-phosphate + NAD+ ⇌ L-Tagatose 6-phosphate + NADH in the cytosol. galactitol-1-phosphate:NAD+ oxidoreductase, encoded by A197_RS09700 or WP_001551330.1.
- 3-Ketolactose + H2O ⇌ 3-Keto-beta-D-galactose + beta D-glucose in the cytosol. 3-Ketolactose galactohydrolase, encoded by WP_001550695.1 or A197_RS19275.
- H2O + Lactose → D-Galactose + D-glucose in the cytosol. b-galactosidase (EC 3.2.1.23), encoded by (A197_RS19275 or WP_001550695.1) or (A197_RS19275 or WP_001550695.1).
- ATP + D-Galactose → ADP + D-galactopyranose 1-phosphate + H+ in the cytosol. Galactokinase (EC 2.7.1.6), encoded by A197_RS17435 or WP_000053415.1.
- D-galactopyranose 1-phosphate + H+ + UTP ⇌ Diphosphate + UDP-D-galactose(2-) in the cytosol. Galactose-1-Phosphate Uridylyltransferase (EC 2.7.7.10, 2.7.7.64), encoded by WP_001522630.1 or A197_RS17430.
- UDPglucose ⇌ UDP-D-galactose(2-) in the cytosol. UDPglucose 4-Epimerase (EC 5.1.3.2), encoded by A197_RS09910 or WP_001265443.1 or A197_RS09920 or A197_RS17425.
- D-galactopyranose 1-phosphate + UDPglucose ⇌ D-Glucose 1-phosphate + UDP-D-galactose(2-) in the cytosol. UDPglucose-Hexose-1-Phosphate Uridylyltransferase (EC 2.7.7.12), no gene assigned.
- D-Glucose 1-phosphate + H+ + UTP ⇌ Diphosphate + UDPglucose in the cytosol. UTP-Glucose-1-Phosphate Uridylyltransferase (EC 2.7.7.9), encoded by A197_RS09915 or WP_000718995.1 or A197_RS14640 or WP_000183077.1.
- 1,4-Lactone + H2O ⇌ 4-Hydroxyacid + H+ in the cytosol. 1,4-Lactone hydroxyacylhydrolase, encoded by WP_000635534.1.

Genes: A197_RS00745, A197_RS00750, A197_RS04265, WP_000151750.1, A197_RS20715, A197_RS00755, A197_RS17435, WP_000053415.1, WP_001522630.1, A197_RS17430, A197_RS09915, WP_000718995.1, A197_RS14640, WP_000183077.1, WP_001551330.1, A197_RS09700, WP_001550695.1, A197_RS19275, WP_000635534.1, A197_RS03890, A197_RS09910, WP_001265443.1, A197_RS09920, A197_RS17425